Glutathione metabolism in Escherichia coli O111 H11 str CVM9534
Subsystem of AGORA2 Escherichia coli O111 H11 str CVM9534, a genome-scale metabolic model of Escherichia coli O111 H11 str CVM9534, version 2.01. It holds 8 reactions and 12 genes.

- L-3-Cyanoalanine + L-glutamate + H+ <-> gamma-Glutamyl-beta-cyanoalanine + H2O in the cytosol. (5-Glutamyl)-peptide:amino-acid 5-glutamyltransferase (EC 2.3.2.2), encoded by BE43_RS25335.
- L-3-Cyanoalanine + L-glutamate + 2 H+ -> gamma-Glutamyl-3-aminopropiononitrile + CO2 + H2O in the cytosol. (5-Glutamyl)-peptide:amino-acid 5-glutamyltransferase (EC 2.3.2.2), encoded by BE43_RS25335.
- L-cysteinylglycine + H2O -> L-cysteine + Glycine in the cytosol. Alanyl Aminopeptidase (Cys-Gly) (EC 3.4.11.1, 3.4.11.2, 3.4.11.23, 3.4.13.-, 3.4.13.18), encoded by BE43_RS12220 or BE43_RS28175 or BE43_RS14740 or BE43_RS04365 or BE43_RS01420 or BE43_RS06925 or (BE43_RS01420 or BE43_RS00830).
- ATP + L-cysteine + L-glutamate -> ADP + gamma-L-Glutamyl-L-cysteine + H+ + phosphate in the cytosol. Gamma-Glutamylcysteine Synthetase (EC 6.3.2.2), encoded by BE43_RS10035.
- ATP + gamma-L-Glutamyl-L-cysteine + Glycine -> ADP + Reduced glutathione + H+ + phosphate in the cytosol. Glutathione Synthetase (EC 6.3.2.3), encoded by BE43_RS05160.
- 2 Reduced glutathione + Hydrogen peroxide -> Oxidized glutathione + 2 H2O in the cytosol. Glutathione Peroxidase (EC 1.11.1.9), encoded by BE43_RS16055.
- 2 Reduced glutathione + NADP+ <-> Oxidized glutathione + H+ + NADPH in the cytosol. glutathione disulfide reductase (EC 1.8.1.7), encoded by BE43_RS17270.
- L-cysteinylglycine + L-glutamate -> Reduced glutathione + H2O in the cytosol. Gamma-glutamyltransferase (EC 2.3.2.2), encoded by BE43_RS25335.

Genes: BE43_RS25335, BE43_RS12220, BE43_RS28175, BE43_RS14740, BE43_RS04365, BE43_RS01420, BE43_RS06925, BE43_RS00830, BE43_RS10035, BE43_RS16055, BE43_RS17270, BE43_RS05160